Lysine biosynthesis in an organism or community that the file does not name
Subsystem of 166488Maize_C4GEM_vs1.0 (rtsantos3/RiceMM), a genome-scale metabolic model of an organism or community that the file does not name. It holds 7 reactions.
The model file names no subsystems; reactions are grouped by the subsystem or pathway that their identifiers have in BiGG, VMH, KEGG or MetaCyc, so a group may be only a fragment of its pathway.

- L-2,3-Dihydrodipicolinate + NADH + H+_c -> 2,3,4,5-Tetrahydrodipicolinate + NAD+ in the cytosol . dihydrodipicolinate reductase-related protein, no gene assigned.
- Succinyl-CoA + 2,3,4,5-Tetrahydrodipicolinate + H2O_c -> CoA_c + N-Succinyl-2-L-amino-6-oxoheptanedioate in the cytosol . Succinyl-CoA:2,3,4,5-tetrahydropyridine-2,6-dicarboxylate N-succinyltransferase, no gene assigned.
- N-Succinyl-2-L-amino-6-oxoheptanedioate + L-Glutamate_c -> N-Succinyl-LL-2,6-diaminoheptanedioate + 2-Oxoglutarate_c in the cytosol . N-Succinyl-L-2,6-diaminoheptanedioate:2-ocoglytarate amino-transferase, no gene assigned.
- LL-2,6-Diaminoheptanedioate + 2-Oxoglutarate_c <-> 2,3,4,5-Tetrahydrodipicolinate + L-Glutamate_c + H2O_c in the cytosol . LL-diaminopimelate aminotransferase, no gene assigned.
- N-Succinyl-LL-2,6-diaminoheptanedioate + H2O_c -> Succinate_c + LL-2,6-Diaminoheptanedioate in the cytosol . N-Succinyl-LL-2,6-diaminoheptanedioate amidohydrolase, no gene assigned.
- LL-2,6-Diaminoheptanedioate <-> meso-2,6-Diaminoheptanedioate in the cytosol . diaminopimelate epimerase family protein, no gene assigned.
- meso-2,6-Diaminoheptanedioate -> L-Lysine + CO2_c in the cytosol . diaminopimelate decarboxylase, putative / DAP carboxylase, putative, no gene assigned.